83558.19 (emmamglass/PATHGENN), a genome-scale metabolic model of Chlamydia pneumoniae: subsystems with one or two reactions
The model file names no subsystems; reactions are grouped by the subsystem or pathway that their identifiers have in BiGG, VMH, KEGG or MetaCyc, so a group may be only a fragment of its pathway.
Gene identifiers with a prefix, such as vir:X953_15095, appear to be sequence matches in KEGG and can belong to other species.

Sphingolipid metabolism
1. Sulfatide sulfohydrolase, EC 3.1.6.1, 3.1.6.8
   Sulfatide + H2O ⇌ Sulfate + Cerebroside + H+  (cytosol)
   Genes: vir:X953_15095

Steroid hormone biosynthesis
1. Estrone 3-sulfate sulfohydrolase, EC 3.1.6.1, 3.1.6.2
   Estrone 3-sulfate + H2O → Estrone + Sulfate + H+  (cytosol)
   Genes: vir:X953_15095

Phenylpropanoid biosynthesis
1. phenylacrylic acid decarboxylase, EC 4.1.1.-
   4-Coumarate + H+ → 4-Vinylphenol + CO2  (cytosol)
   Genes: cpn:CPn0264
2. rxn02415, EC 4.1.1.-
   Caffeate + H+ → 3,4-Dihydroxystyrene + CO2  (cytosol)
   Genes: cpn:CPn0264

Aminoacyl-tRNA biosynthesis
1. Glu-Trna(Gln):L-Glutamine Amido-Ligase(Adp-Forming), EC 6.3.5.7
   L-Glutamine + Glu-tRNA(Gln) + H2O + ATP ⇌ Gln-tRNA(Gln) + ADP + Phosphate + L-Glutamate + H+  (cytosol)
   Genes: cpn:CPn0003 or cpn:CPn0004 or cpn:CPn0002
2. Asp-tRNA(Asn):L-glutamine amido-ligase (ADP-forming), EC 6.3.5.6
   Asn-tRNA(Asn) + ADP + Phosphate + L-Glutamate + 2 H+ ⇌ Asp-tRNA(Asn) + H2O + ATP + L-Glutamine  (cytosol)
   Genes: cpn:CPn0003 or cpn:CPn0004 or cpn:CPn0002

C5-Branched dibasic acid metabolism
1. Itaconate--CoA ligase (ADP-forming), EC 6.2.1.5
   Itaconate + ATP + CoA ⇌ Itaconyl-CoA + ADP + Phosphate  (cytosol)
   Genes: cpn:CPn0974 or cpn:CPn0973

pyruvate fermentation to acetate and lactate I
1. Pyruvate Dehydrogenase, EC 1.2.1.-, 1.2.1.M10, 1.2.4.1
   Pyruvate + NAD + CoA ⇌ NADH + CO2 + Acetyl-CoA  (cytosol)
   Genes: cpn:CPn0833 or cpn:CPn0304 or cpn:CPn0306 or cpn:CPn0305

Glyoxylate and dicarboxylate metabolism
1. Aminomethyltransferase, EC 1.4.4.2, 1.8.1.4, 2.1.2.10
   NAD + Glycine + Tetrahydrofolate ⇌ NADH + CO2 + NH3 + 5-10-Methylenetetrahydrofolate  (cytosol)
   Genes: cpn:CPn0833 or cpn:CPn0433

superpathway of cytosolic glycolysis (plants), pyruvate dehydrogenase and TCA cycle
1. 2-Oxoglutarate dehydrogenase complex, EC 1.2.1.M9, 1.2.4.2, 1.8.1.4
   NAD + CoA + 2-Oxoglutarate ⇌ NADH + CO2 + Succinyl-CoA  (cytosol)
   Genes: cpn:CPn0833 or cpn:CPn0377 or cpn:CPn0378 or cpn:CPn0527

D-Glutamine and D-glutamate metabolism
1. UDP-N-acetylmuramate:L-alanine ligase (ADP-forming), EC 6.3.2.8
   UDP-MurNAc + ATP + L-Alanine → UDP-N-acetylmuramoyl-L-alanine + ADP + Phosphate + H+  (cytosol)
   Genes: cpn:CPn0905
2. UDP-N-acetylmuramoyl-L-alanine:D-glutamate ligase(ADP-forming), EC 6.3.2.9
   D-Glutamate + UDP-N-acetylmuramoyl-L-alanine + ATP → UDP-N-acetylmuramoyl-L-alanyl-D-glutamate + ADP + Phosphate + H+  (cytosol)
   Genes: cpn:CPn0901

Styrene degradation
1. Acrylamidase, EC 3.5.1.4
   Acrylamide + H2O → Acrylate + NH3  (cytosol)
   Genes: lagg:B0E33_10030

Tryptophan metabolism
1. Indole Acetamide Hydrolase, EC 3.5.1.4
   Indole-3-acetamide + H2O → Indoleacetate + NH3  (cytosol)
   Genes: lagg:B0E33_10030
2. 2-Oxoadipate Dehydrogenase Complex, EC 1.2.4.2, 1.8.1.4, 2.3.1.61
   2-Oxoadipate + NAD + CoA ⇌ Glutaryl-CoA + NADH + CO2  (cytosol)
   Genes: cpn:CPn0378

Ascorbate and aldarate metabolism
1. L-Gulono-1,4-lactone lactonohydrolase, EC 3.1.1.17, 3.1.1.25
   L-Gulonolactone + H2O ⇌ Gulonate + H+  (cytosol)
   Genes: psl:Psta_4204

Caprolactam degradation
1. epsilon-Caprolactone lactonohydrolase, EC 3.1.1.-, 3.1.1.17
   2-Oxepanone + H2O → 6-Hydroxyhexanoate + H+  (cytosol)
   Genes: psl:Psta_4204

Glycerolipid metabolism
1. Diacylglycerol Acylhydrolase, EC 3.1.1.3, 3.1.1.79
   1,2-Diacyl-sn-glycerol + H2O ⇌ Glyceride + Carboxylic acid + H+  (cytosol)
   Genes: rmb:K529_010370
2. Triacylglycerol acylhydrolase, EC 3.1.1.3
   Triglyceride + H2O ⇌ 1,2-Diacyl-sn-glycerol + Fatty acid + H+  (cytosol)
   Genes: rmb:K529_010370

Starch and sucrose metabolism
1. 1,4-alpha-D-Glucan:orthophosphate alpha-D-glucosyltransferase, EC 2.4.1.1
   Glucose-1-phosphate + Amylose ⇌ Starch + Phosphate  (cytosol)
   Genes: cpn:CPn0326 or cpn:CPn0307
2. Adenosine Diphosphate Glucose Pyrophosphorylase, EC 2.7.7.27
   ATP + Glucose-1-phosphate → ADPglucose + PPi  (cytosol)
   Genes: cpn:CPn0607

Kdo transfer to lipid IVA III (Chlamydia)
1. Cmp-3-Deoxy-D-Manno-Oct-2-Ulosonate:(Kdo)2-Lipid Iva 3-Deoxy-D-Manno-Oct-2-Ulosonate Transferase [(2->8) Glycosidic Bond-Forming], EC 2.4.99.14
   CMP-KDO + kdo2-lipid iva ⇌ Kdo3-lipid IVA + CMP + H+  (cytosol)
   Genes: cpn:CPn0154

Limonene and pinene degradation
1. Perillyl-alcohol:NAD+ oxidoreductase, EC 1.1.1.144
   Perillyl alcohol + NAD ⇌ Perillaldehyde + NADH + H+  (cytosol)
   Genes: ag:AAC25032

Carbon fixation in photosynthetic organisms
1. Transketolase, Putative, EC 2.2.1.1
   D-fructose-6-phosphate + Glyceraldehyde3-phosphate ⇌ D-Xylulose5-phosphate + D-Erythrose4-phosphate  (cytosol)
   Genes: cpn:CPn0893
2. Sedoheptulose 1,7-Bisphosphate D-Glyceraldehyde-3-Phosphate-Lyase, EC 4.1.2.-, 4.1.2.13
   D-Erythrose4-phosphate + Glycerone-phosphate ⇌ Sedoheptulose 1,7-bisphosphate  (cytosol)
   Genes: cpn:CPn0281

enterobacterial common antigen biosynthesis
1. Udp-N-Acetyl-D-Glucosamine:Undecaprenyl-Phosphate N-Acetyl-D-Glucosamine Phosphotransferase, EC 2.7.8.33
   UDP-N-acetylglucosamine + Undecaprenylphosphate ⇌ Undecaprenyl diphospho N-acetyl-glucosamine + UMP  (cytosol)
   Genes: gme:Gmet_2161

Valine, leucine and isoleucine biosynthesis
1. L-Isoleucine:NAD+ oxidoreductase(deaminating), EC 1.4.1.9
   L-Isoleucine + H2O + NAD ⇌ 3MOP + NADH + NH3 + H+  (cytosol)
   Genes: cpn:CPn0919

Biosynthesis of unsaturated fatty acids
1. rxn07573, EC 1.1.1.-
   3-Oxostearoyl-CoA + NADPH + H+ ⇌ 3-Hydroxystearoyl-CoA + NADP  (cytosol)
   Genes: cpn:CPn0296

Glutathione metabolism
1. Cytosol Aminopeptidase, EC 3.4.11.1, 3.4.11.2, 3.4.11.23
   R-S-Cysteinylglycine + H2O ⇌ R-S-Alanine + Glycine  (cytosol)
   Genes: cpn:CPn0385 or tid:Thein_1728
2. L-cysteinylglycine dipeptidase, EC 3.4.11.1, 3.4.11.2, 3.4.11.23
   Cys-Gly + H2O ⇌ Glycine + L-Cysteine  (cytosol)
   Genes: cpn:CPn0385 or tid:Thein_1728

Benzoate degradation
1. 3-hydroxypimeloyl-CoA:NAD+ oxidoreductase, EC 1.1.1.259
   3-Hydroxypimelyl-CoA + NAD ⇌ 3-Ketopimelyl-CoA + NADH + H+  (cytosol)
   Genes: cpau:EHF44_27625
2. 4-Hydroxybenzoate,Nadh:Oxygen Oxidoreductase (3-Hydroxylating), EC 1.14.13.33
   NADH + O2 + H+ + 4-Hydroxybenzoate → Protocatechuate + H2O + NAD  (cytosol)

Fatty Acid Degradation
1. Long-Chain-3-Hydroxyacyl-Coa Dehydrogenase, EC 1.1.1.211, 1.1.1.35
   (S)-3-Hydroxybutyryl-CoA + NAD ⇌ Acetoacetyl-CoA + NADH + H+  (cytosol)
   Genes: cpau:EHF44_27625

superpathway of (Kdo)2-lipid A biosynthesis
1. D-Arabinose-5-Phosphate Aldose-Ketose-Isomerase, EC 5.3.1.13
   D-Ribulose5-phosphate ⇌ D-Arabinose5-phosphate  (cytosol)
   Genes: cpn:CPn0526

cyanate degradation
1. Carbonic acid hydro-lyase, EC 4.2.1.1
   H+ + H2CO3 ⇌ H2O + CO2  (cytosol)
   Genes: asip:AQUSIP_11000

molybdenum cofactor biosynthesis
1. Adenylyl-Molybdopterin:Molybdate Molybdate Transferase (Amp-Forming), EC 2.10.1.1
   Molybdate + 5'-O-{[({[(5aR,8R,9aR)-2-amino-4-oxo-6-sulfanyl-7-sulfido-3,5,5a,8,9a,10-hexahydro-4H-pyrano[3,2-g]pteridin-8-yl]methoxy}phosphinato)oxy]phosphinato}adenosine + H+ ⇌ Mo-molybdopterin + H2O + AMP  (cytosol)
   Genes: aai:AARI_04680

Biosynthesis of ansamycins
1. 1-deoxy-1-imino-D-erythrose 4-phosphate synthase, EC 2.2.1.1
   Aminofructose 6-phosphate + ribose-5-phosphate ⇌ Iminoerythrose 4-phosphate + Sedoheptulose7-phosphate  (cytosol)
   Genes: cpn:CPn0893

Vitamin B6 metabolism
1. NAD-dependent threonine 4-phosphate dehydrogenase, EC 1.1.1.262
   4-(Phosphonooxy)-threonine + NAD ⇌ 2-Amino-3-oxo-4-phosphonooxybutyrate + NADH + H+  (cytosol)
   Genes: rhj:HZY79_12550
2. rxn05116
   H+ + 2-Amino-3-oxo-4-phosphonooxybutyrate → 3-Amino-2-oxopropyl phosphate + CO2  (cytosol)
   Genes: rhj:HZY79_12550

glycerol degradation V
1. Phosphoenolpyruvate:glycerone phosphotransferase, EC 2.7.1.121
   Glycerone + Phosphoenolpyruvate → Pyruvate + Glycerone-phosphate  (cytosol)
   Genes: arca:HC352_05765

2'-deoxy-alpha-D-ribose 1-phosphate degradation
1. Deoxyribose-Phosphate Aldolase, EC 4.1.2.4
   DEOXY-RIBOSE-5P → Acetaldehyde + Glyceraldehyde3-phosphate  (cytosol)

2-deoxy-D-ribose degradation I
1. rxn46094_c, EC 2.7.1.15
   ATP + Thyminose → ADP + H+ + DEOXY-RIBOSE-5P  (cytosol)

iron reduction and absorption
1. RXN-9458.ce
   2 Fe2+ [extracellular] → 2 Fe2+ [cytosol]

superpathway of fatty acid biosynthesis II (plant)
1. Trans Hexadecenoyl-[Acp] Reductase, EC 1.3.1.9
   NADH + H+ + (2E)-Hexadecenoyl-[acp] → Palmitoyl-ACP + NAD  (cytosol)

Tyrosine metabolism
1. L-Tyrosine Phenol-Lyase (Deaminating; Pyruvate-Forming), EC 4.1.99.2
   H2O + L-Tyrosine → Phenol + NH3 + Pyruvate  (cytosol)

C4 photosynthetic carbon assimilation cycle, NAD-ME type
1. L-alanine transport via diffusion (extracellular to periplasm)
   L-Alanine [extracellular] → L-Alanine [cytosol]

mixed acid fermentation
1. Phosphate:Oxaloacetate Carboxy-Lyase (Phosphorylating), EC 4.1.1.31
   Phosphate + Oxaloacetate → Phosphoenolpyruvate + H2CO3  (cytosol)

anaerobic aromatic compound degradation (Thauera aromatica)
1. phenol kinase
   Phosphate + Phenol → H2O + Phenylphosphate  (cytosol)

Pentose and glucuronate interconversions
1. UTP:alpha-D-glucose-1-phosphate uridylyltransferase, EC 2.7.7.9
   UTP + Glucose-1-phosphate → PPi + UDP-glucose  (cytosol)

oxygenic photosynthesis
1. Tpnh-Ferredoxin Reductase, EC 1.18.1.2
   2 Reduced-ferredoxins + NADP + H+ → 2 Oxidized-ferredoxins + NADPH  (cytosol)

superpathway of bacteriochlorophyll a biosynthesis
1. rxn45223_c
   2 ADP + 2 Phosphate + Divinyl chlorophyllide a + 2 Oxidized-ferredoxins → 2 H2O + 2 ATP + Divinylprotochlorophyllide + 2 Reduced-ferredoxins  (cytosol)